Gonzalez2010_N_pharaonis_metabolism (ankueken/network_reduction_by_balanced_complexes): Lysine biosynthesis
Organism: an organism or community that the file does not name
16 reactions.
The model file names no subsystems; reactions are grouped by the subsystem or pathway that their identifiers have in BiGG, VMH, KEGG or MetaCyc, so a group may be only a fragment of its pathway.

- LL-2,6-Diaminoheptanedioate → meso-2,6-Diaminoheptanedioate in the intracellular. LL-2,6-Diaminoheptanedioate 2-epimerase, no gene assigned.
- meso-2,6-Diaminoheptanedioate + H+ → CO2 + L-Lysine in the intracellular. meso-2,6-Diaminoheptanedioate carboxy-lyase, no gene assigned.
- CO2 + L-Lysine → meso-2,6-Diaminoheptanedioate + H+ in the intracellular. meso-2,6-Diaminoheptanedioate carboxy-lyase, no gene assigned.
- meso-2,6-Diaminoheptanedioate → LL-2,6-Diaminoheptanedioate in the intracellular. LL-2,6-Diaminoheptanedioate 2-epimerase, no gene assigned.
- LL-2,6-Diaminoheptanedioate + Succinate → N-Succinyl-LL-2,6-diaminoheptanedioate + H2O in the intracellular. N-Succinyl-LL-2,6-diaminoheptanedioate amidohydrolase, no gene assigned.
- N-Succinyl-LL-2,6-diaminoheptanedioate + H2O → LL-2,6-Diaminoheptanedioate + Succinate in the intracellular. N-Succinyl-LL-2,6-diaminoheptanedioate amidohydrolase, no gene assigned.
- N-Succinyl-LL-2,6-diaminoheptanedioate + 2-Oxoglutarate → N-Succinyl-2-L-amino-6-oxoheptanedioate + L-Glutamate in the intracellular. N-Succinyl-L-2,6-diaminoheptanedioate:2-ocoglytarate, no gene assigned.
- N-Succinyl-2-L-amino-6-oxoheptanedioate + L-Glutamate → N-Succinyl-LL-2,6-diaminoheptanedioate + 2-Oxoglutarate in the intracellular. N-Succinyl-L-2,6-diaminoheptanedioate:2-ocoglytarate, no gene assigned.
- CoA + N-Succinyl-2-L-amino-6-oxoheptanedioate → 2,3,4,5-Tetrahydrodipicolinate + H2O + Succinyl-CoA in the intracellular. Succinyl-CoA:2,3,4,5-tetrahydropyridine-2,6-dicarboxylate, no gene assigned.
- 2,3,4,5-Tetrahydrodipicolinate + H2O + Succinyl-CoA → CoA + N-Succinyl-2-L-amino-6-oxoheptanedioate in the intracellular. Succinyl-CoA:2,3,4,5-tetrahydropyridine-2,6-dicarboxylate, no gene assigned.
- 2,3,4,5-Tetrahydrodipicolinate + NADP+ → NADPH + L-2,3-Dihydrodipicolinate + H+ in the intracellular. 2,3,4,5-Tetrahydrodipicolinate:NADP+ oxidoreductase, no gene assigned.
- NADPH + L-2,3-Dihydrodipicolinate + H+ → 2,3,4,5-Tetrahydrodipicolinate + NADP+ in the intracellular. 2,3,4,5-Tetrahydrodipicolinate:NADP+ oxidoreductase, no gene assigned.
- 2,3,4,5-Tetrahydrodipicolinate + NAD+ → NADH + L-2,3-Dihydrodipicolinate + H+ in the intracellular. 2,3,4,5-Tetrahydrodipicolinate:NAD+ oxidoreductase, no gene assigned.
- NADH + L-2,3-Dihydrodipicolinate + H+ → 2,3,4,5-Tetrahydrodipicolinate + NAD+ in the intracellular. 2,3,4,5-Tetrahydrodipicolinate:NAD+ oxidoreductase, no gene assigned.
- 2,3,4,5-Tetrahydrodipicolinate + H2O + H+ → L-2-Amino-6-oxoheptanedioate in the intracellular. -, no gene assigned.
- L-2-Amino-6-oxoheptanedioate → 2,3,4,5-Tetrahydrodipicolinate + H2O + H+ in the intracellular. -, no gene assigned.